Sulfur metabolism - Haemophilus influenzae Hi375
KEGG pathway hih00920
Organism: Haemophilus influenzae Hi375 (Prokaryotes > Bacteria > other Gammaproteobacteria > Haemophilus)
Projected from a reference pathway through KEGG orthologs, so not all of it need apply to this organism.
Class: Metabolism > Energy metabolism

## Cysteine biosynthesis, serine => cysteine (module M00021, complete in this genome)
1) L-Serine => O-Acetyl-L-serine. L-Serine + Acetyl-CoA <=> O-Acetyl-L-serine + CoA (R00586, EC 2.3.1.30). Catalysed by serine O-acetyltransferase: NF38_01445.
2) O-Acetyl-L-serine + Hydrogen sulfide => L-Cysteine. O-Acetyl-L-serine + Hydrogen sulfide <=> L-Cysteine + Acetate (R00897, EC 2.5.1.47). Catalysed by cysteine synthase: NF38_08595.

## Further reactions
3'-Phosphoadenylyl sulfate => Adenylyl sulfate. 3'-Phosphoadenylyl sulfate + H2O <=> Adenylyl sulfate + Orthophosphate (R00508, EC 3.1.3.7). Catalysed by 3'(2'), 5'-bisphosphate nucleotidase: NF38_02285.
O-Succinyl-L-homoserine + Hydrogen sulfide => Succinate + L-Homocysteine. O-Succinyl-L-homoserine + Hydrogen sulfide <=> L-Homocysteine + Succinate (R01288, EC 2.5.1.48). Catalysed by cystathionine gamma-synthase: NF38_05060.
Dimethyl sulfoxide => Dimethyl sulfide. Dimethyl sulfide + Menaquinone + H2O <=> Dimethyl sulfoxide + Menaquinol (R09501, EC 1.8.5.3). Catalysed by anaerobic dimethyl sulfoxide reductase subunit A: NF38_08855; anaerobic dimethyl sulfoxide reductase subunit B: NF38_08860; anaerobic dimethyl sulfoxide reductase subunit C: NF38_08865.
Thiosulfate => Sulfite. Thiosulfate + Cyanide ion <=> Sulfite + Thiocyanate (R01931, EC 2.8.1.1). Catalysed by thiosulfate sulfurtransferase: NF38_01735.
L-Homoserine => O-Succinyl-L-homoserine. Succinyl-CoA + L-Homoserine <=> CoA + O-Succinyl-L-homoserine (R01777, EC 2.3.1.46). Catalysed by homoserine O-acetyltransferase/O-succinyltransferase: NF38_06200.

## Modules complete in this genome
Cysteine biosynthesis, serine => cysteine (M00021)
